Pyruvate metabolism in Ligilactobacillus ruminis
Subsystem of Lactobacillus ruminis strain PEL66 (Tjmoutinho/Lactobacillus), a genome-scale metabolic model of Ligilactobacillus ruminis. It holds 7 reactions and 8 genes.
The model file names no subsystems; reactions are grouped by the subsystem or pathway that their identifiers have in BiGG, VMH, KEGG or MetaCyc, so a group may be only a fragment of its pathway.

1. (R)-Lactate:ferricytochrome-c 2-oxidoreductase (rxn00146_c), EC 1.1.2.4
   2 Cytochrome c3+ + D-Lactate <-> Pyruvate + 2 H+ + 2 Cytochrome c2+  (cytosol)
   Genes: 1623_._16_._peg_._1004

2. (R)-Lactate:NAD+ oxidoreductase (rxn00500_c), EC 1.1.1.28
   NAD + D-Lactate <-> NADH + Pyruvate + H+  (cytosol)
   Genes: 1623_._16_._peg_._1004 or 1623_._16_._peg_._1004

3. (S)-Lactate:ferricytochrome-c 2-oxidoreductase (rxn00145_c), EC 1.1.2.3
   2 Cytochrome c3+ + L-Lactate <-> Pyruvate + 2 H+ + 2 Cytochrome c2+  (cytosol)
   Genes: 1623_._16_._peg_._1106 or 1623_._16_._peg_._271

4. Acetyl-CoA:formate C-acetyltransferase (rxn00157_c), EC 2.3.1.54
   Acetyl-CoA + Formate <-> CoA + Pyruvate  (cytosol)
   Genes: 1623_._16_._peg_._437 or 1623_._16_._peg_._438

5. oxaloacetate carboxy-lyase (pyruvate-forming) (rxn00162_c), EC 1.1.1.38, 1.1.1.40, 4.1.1.112
   Oxaloacetate + H+ -> CO2 + Pyruvate  (cytosol)
   Genes: 1623_._16_._peg_._1230

6. Acetyl phosphate phosphohydrolase (rxn00227_c), EC 3.6.1.7
   H2O + Acetylphosphate -> Phosphate + Acetate + H+  (cytosol)
   Genes: 1623_._16_._peg_._1489 or 1623_._16_._peg_._1830

7. 2-Oxopropanal:NADP+ oxidoreductase (rxn00150_c), EC 1.2.1.49
   H2O + NADP + 2-Oxopropanal -> NADPH + Pyruvate + 2 H+  (cytosol)

Genes: 1623_._16_._peg_._1004, 1623_._16_._peg_._1230, 1623_._16_._peg_._1106, 1623_._16_._peg_._271, 1623_._16_._peg_._1489, 1623_._16_._peg_._1830, 1623_._16_._peg_._437, 1623_._16_._peg_._438